A KEGG organism pathway
Organism: Rhodococcus sp. W8901 (Prokaryotes > Bacteria > Actinomycetota > Rhodococcus)
Derived from the reference map by orthology, which does not show that the pathway is active here.
Only part of this genome's gene assignments is listed here.

Reaction sequence 1 (genes listed for only part of it)
Step 1: GTP => Formamidopyrimidine nucleoside triphosphate. GTP + H2O <=> Formamidopyrimidine nucleoside triphosphate (R00428, EC 3.5.4.16). Catalysed by GTP cyclohydrolase IA: folE (HUN07_03495).
Step 2: Formamidopyrimidine nucleoside triphosphate => 2,5-Diaminopyrimidine nucleoside triphosphate. Formamidopyrimidine nucleoside triphosphate + H2O <=> 2,5-Diaminopyrimidine nucleoside triphosphate + Formate (R05046, EC 3.5.4.16). Catalysed by GTP cyclohydrolase IA: folE.
Step 3: 2,5-Diaminopyrimidine nucleoside triphosphate <=> 2,5-Diamino-6-(5'-triphosphoryl-3',4'-trihydroxy-2'-oxopentyl)-amino-4-oxopyrimidine (R05048, EC 3.5.4.16). Catalysed by GTP cyclohydrolase IA: folE.
Step 4: 2,5-Diamino-6-(5'-triphosphoryl-3',4'-trihydroxy-2'-oxopentyl)-amino-4-oxopyrimidine => 7,8-Dihydroneopterin 3'-triphosphate. 7,8-Dihydroneopterin 3'-triphosphate + H2O <=> 2,5-Diamino-6-(5'-triphosphoryl-3',4'-trihydroxy-2'-oxopentyl)-amino-4-oxopyrimidine (R04639, EC 3.5.4.16). Catalysed by GTP cyclohydrolase IA: folE.
Step 5: 7,8-Dihydroneopterin 3'-triphosphate => Dihydroneopterin phosphate. Reaction R04638.
Step 6: Dihydroneopterin phosphate => 7,8-Dihydroneopterin. Reaction R04621.
  Alternative to steps 5-6: 7,8-Dihydroneopterin 3'-triphosphate => 7,8-Dihydroneopterin. 7,8-Dihydroneopterin 3'-triphosphate + 3 H2O <=> 7,8-Dihydroneopterin + 3 Orthophosphate (R04620, EC 3.1.3.1). Catalysed by alkaline phosphatase D: HUN07_10980.
Step 7: 7,8-Dihydroneopterin => 6-(Hydroxymethyl)-7,8-dihydropterin. 7,8-Dihydroneopterin <=> Glycolaldehyde + 6-(Hydroxymethyl)-7,8-dihydropterin (R03504, EC 4.1.2.25). Catalysed by 7,8-dihydroneopterin aldolase/epimerase/oxygenase: folB (HUN07_03505).
Step 8: 6-(Hydroxymethyl)-7,8-dihydropterin => 6-Hydroxymethyl-7,8-dihydropterin diphosphate. ATP + 6-(Hydroxymethyl)-7,8-dihydropterin <=> AMP + 6-Hydroxymethyl-7,8-dihydropterin diphosphate (R03503, EC 2.7.6.3). Catalysed by 2-amino-4-hydroxy-6-hydroxymethyldihydropteridine diphosphokinase: folK (HUN07_03510).
Step 9: From the product of step 7: 6-(Hydroxymethyl)-7,8-dihydropterin => Dihydropteroate. 6-(Hydroxymethyl)-7,8-dihydropterin + 4-Aminobenzoate <=> Dihydropteroate + H2O (R03066, EC 2.5.1.15). Catalysed by dihydropteroate synthase: folP (HUN07_03500).
Step 10: From the product of step 8: 6-Hydroxymethyl-7,8-dihydropterin diphosphate => Dihydropteroate. 6-Hydroxymethyl-7,8-dihydropterin diphosphate + 4-Aminobenzoate <=> Diphosphate + Dihydropteroate (R03067, EC 2.5.1.15). Catalysed by dihydropteroate synthase: folP.
Step 11: Dihydropteroate => Dihydrofolate. Reaction R02237.
Step 12: Dihydrofolate <=> Tetrahydrofolate. Reaction R00936 or R00939.

Further reactions
  GTP => (8S)-3',8-Cyclo-7,8-dihydroguanosine 5'-triphosphate. GTP + S-Adenosyl-L-methionine + Reduced acceptor <=> (8S)-3',8-Cyclo-7,8-dihydroguanosine 5'-triphosphate + 5'-Deoxyadenosine + L-Methionine + Acceptor (R09394, EC 4.1.99.22). Catalysed by GTP 3',8-cyclase: moaA (HUN07_18520).
  Precursor Z => Molybdopterin. Precursor Z + 2 Thiocarboxy-[sulfur-carrier protein] <=> Molybdopterin + 2 Sulfur-carrier protein (R09395, EC 2.8.1.12). Catalysed by molybdopterin synthase catalytic subunit: HUN07_18535.
  7,8-Dihydroneopterin => 7,8-Dihydroxanthopterin. 7,8-Dihydroneopterin + Oxygen <=> 7,8-Dihydroxanthopterin + Formate + Glycolaldehyde (R11037, EC 1.13.11.81). Catalysed by 7,8-dihydroneopterin aldolase/epimerase/oxygenase: folB.
  7,8-Dihydroneopterin <=> 7,8-Dihydromonapterin (R11073, EC 5.1.99.8). Catalysed by 7,8-dihydroneopterin aldolase/epimerase/oxygenase: folB.
  Chorismate => 4-Amino-4-deoxychorismate. Chorismate + L-Glutamine <=> 4-Amino-4-deoxychorismate + L-Glutamate (R01716, EC 2.6.1.85). Catalysed by para-aminobenzoate synthetase: pabB (HUN07_13645).
  4-Amino-4-deoxychorismate => 4-Aminobenzoate. 4-Amino-4-deoxychorismate <=> 4-Aminobenzoate + Pyruvate (R05553, EC 4.1.3.38). Catalysed by 4-amino-4-deoxychorismate lyase: HUN07_05220.

The pathway described above: Folate biosynthesis - Rhodococcus sp. W8901
KEGG pathway rhwq00790
Class: Metabolism > Metabolism of cofactors and vitamins
